De Novo Triacylglycerol Biosynthesis TG(8:0/14:0/10:0) (SMP0026661, PW027536)

Organism: Homo sapiens
Category: Metabolite Pathway / Metabolic

Summary
A triglyceride (TG, triacylglycerol, TAG, or triacylglyceride) is an ester derived from glycerol and three fatty acids. Triglycerides are the main constituents of body fat in humans and other animals, as well as vegetable fat. They are also present in the blood to enable the bidirectional transference of adipose fat and blood glucose from the liver, and are a major component of human skin oils. (Wikipedia) De novo biosynthesis of triglycerides is also known as the phosphatidic acid pathway, and it is mainly associated with the liver and adipose tissue. All membrane-localized enzymes are coloured dark green in the image. First, dihydroxyacetone phosphate (or glycerone phosphate) from glycolysis is used by the cytosolic enzyme glycerol-3-phosphate dehydrogenase [NAD(+)] to synthesize sn-glycerol 3-phosphate. Second, the mitochondrial outer membrane enzyme glycerol-3-phosphate acyltransferase esterifies an acyl-group to the sn-1 position of sn-glycerol 3-phosphate to form 1-acyl-sn-glycerol 3-phosphate (lysophosphatidic acid or LPA). The next three steps are localized to the endoplasmic reticulum membrane. The enzyme 1-acyl-sn-glycerol-3-phosphate acyltransferase converts LPA into phosphatidic acid (1,2-diacyl-sn-glycerol 3-phosphate) by esterifying an acyl-group to the sn-2 position of the glycerol backbone. Next, magnesium-dependent phosphatidate phosphatase catalyzes the conversion of phosphatidic acid into diacylglycerol. Last, the enzyme diacylglycerol O-acyltransferase synthesizes triacylglycerol from diacylglycerol and a fatty acyl-CoA.

Reactions
1. NADH + Dihydroxyacetone phosphate + Hydrogen Ion => NAD + Glycerol 3-phosphate; catalyst: Glycerol-3-phosphate dehydrogenase [NAD(+)], cytoplasmic (GPD1)
2. Octanoyl-CoA + Glycerol 3-phosphate => Coenzyme A + LPA(8:0/0:0); catalyst: Glycerol-3-phosphate acyltransferase 1, mitochondrial (GPAM)
3. LPA(8:0/0:0) + Tetradecanoyl-CoA => Coenzyme A + PA(8:0/14:0); catalyst: 1-acyl-sn-glycerol-3-phosphate acyltransferase alpha (AGPAT1)
4. Water + PA(8:0/14:0) => DG(8:0/14:0/0:0) + Phosphate; catalyst: Phosphatidate phosphatase LPIN1 (LPIN1)
5. DG(8:0/14:0/0:0) + Decanoyl-CoA => Coenzyme A + TG(8:0/14:0/10:0); catalyst: Diacylglycerol O-acyltransferase 1 (DGAT1)

Linked pathways
Glycolysis via Dihydroxyacetone phosphate

Proteins
Glycerol-3-phosphate acyltransferase 1, mitochondrial (GPAM, Q9HCL2); Glycerol-3-phosphate dehydrogenase [NAD(+)], cytoplasmic (GPD1, P21695); 1-acyl-sn-glycerol-3-phosphate acyltransferase alpha (AGPAT1, Q99943); Diacylglycerol O-acyltransferase 1 (DGAT1, O75907); Phosphatidate phosphatase LPIN1 (LPIN1, Q14693)

Metabolites
Coenzyme A; DG(8:0/14:0/0:0); Decanoyl-CoA; Dihydroxyacetone phosphate; Glycerol 3-phosphate; Hydrogen Ion; LPA(8:0/0:0); NAD; NADH; Octanoyl-CoA; PA(8:0/14:0); Phosphate; TG(8:0/14:0/10:0); Tetradecanoyl-CoA; Water

References
PMID 18238778, PMID 21873652, PMID 16214399, PMID 8944226, PMID 24549054, PMID 7772607, PMID 14702039, PMID 17974005